One subsystem of Mus musculus (SchroederLabWSU/ecMMU1868-TPS), a genome-scale metabolic model of Mus musculus: 6163 reactions and 291 genes (part 21 of 36).

3192. Acetone transport via proton symport
   Acetone [extracellular] + H+ [extracellular] + 4.932 prot_Q3TMA0 [cytoplasm] -> Acetone [cytoplasm] + H+ [cytoplasm]
   Genes: Slc16a3

3193. Acetone transport via proton symport (reversible)
   Acetone [cytoplasm] + H+ [cytoplasm] + 4.932 prot_Q3TMA0 [cytoplasm] -> Acetone [extracellular] + H+ [extracellular]
   Genes: Slc16a3

3194. Acetone transport via proton symport
   Acetone [extracellular] + H+ [extracellular] + 11.6935 prot_O70451 [cytoplasm] -> Acetone [cytoplasm] + H+ [cytoplasm]
   Genes: Slc16a7

3195. Acetone transport via proton symport (reversible)
   Acetone [cytoplasm] + H+ [cytoplasm] + 11.6935 prot_O70451 [cytoplasm] -> Acetone [extracellular] + H+ [extracellular]
   Genes: Slc16a7

3196. Blood group intracellular transport
   Type Iiia Glycolipid [extracellular] -> Type Iiia Glycolipid [cytoplasm]

3197. Blood group intracellular transport (reversible)
   Type Iiia Glycolipid [cytoplasm] -> Type Iiia Glycolipid [extracellular]

3198. Blood group intracellular transport
   Type Iiiab [extracellular] -> Type Iiiab [cytoplasm]

3199. Blood group intracellular transport (reversible)
   Type Iiiab [cytoplasm] -> Type Iiiab [extracellular]

3200. Transport of N-Acetyl-L-Glutamate, Diffusion
   N-Acetyl-L-Glutamate [cytoplasm] -> N-Acetyl-L-Glutamate [extracellular]

3201. Transport of N-Acetyl-L-Glutamate, Diffusion (reversible)
   N-Acetyl-L-Glutamate [extracellular] -> N-Acetyl-L-Glutamate [cytoplasm]

3202. Extracellular Transport of Acetyl-Glycine
   Acetyl-Glycine [cytoplasm] -> Acetyl-Glycine [extracellular]

3203. Extracellular Transport of Acetyl-Glycine (reversible)
   Acetyl-Glycine [extracellular] -> Acetyl-Glycine [cytoplasm]

3204. Transport of Acetyl Homoserine, Extracellular
   Acetylhomoserine [cytoplasm] -> Acetylhomoserine [extracellular]

3205. Transport of Acetyl Homoserine, Extracellular (reversible)
   Acetylhomoserine [extracellular] -> Acetylhomoserine [cytoplasm]

3206. Transport of Acetyl Isoleucine, Extracellular
   Acetyl Isoleucine (Chemspider Id: 9964364) [cytoplasm] -> Acetyl Isoleucine (Chemspider Id: 9964364) [extracellular]

3207. Transport of Acetyl Isoleucine, Extracellular (reversible)
   Acetyl Isoleucine (Chemspider Id: 9964364) [extracellular] -> Acetyl Isoleucine (Chemspider Id: 9964364) [cytoplasm]

3208. Transport of Acetyl Leucine, Extracellular
   N-Acetylleucine [cytoplasm] -> N-Acetylleucine [extracellular]

3209. Transport of Acetyl Leucine, Extracellular (reversible)
   N-Acetylleucine [extracellular] -> N-Acetylleucine [cytoplasm]

3210. Transport of Acetyl-Lysine, Extracellular
   Acetyl-L-Lysine [cytoplasm] -> Acetyl-L-Lysine [extracellular]

3211. Transport of Acetyl-Lysine, Extracellular (reversible)
   Acetyl-L-Lysine [extracellular] -> Acetyl-L-Lysine [cytoplasm]

3212. Intracellular Transport of Acetyl-Lysine (reversible)
   Acetyl-L-Lysine [cytoplasm] -> Acetyl-L-Lysine [mitochondrion]

3213. Intracellular Transport of Acetyl-Lysine
   Acetyl-L-Lysine [mitochondrion] -> Acetyl-L-Lysine [cytoplasm]

3214. ACN13ACNGALGBSIDEte
   Sialyl-(1,3)-Sialyl-(2,6)-Galactosylgloboside [cytoplasm] -> Sialyl-(1,3)-Sialyl-(2,6)-Galactosylgloboside [extracellular]

3215. ACN13ACNGALGBSIDEte (reversible)
   Sialyl-(1,3)-Sialyl-(2,6)-Galactosylgloboside [extracellular] -> Sialyl-(1,3)-Sialyl-(2,6)-Galactosylgloboside [cytoplasm]

3216. ACN23ACNGALGBSIDEte
   Salyl-(2,3)-Sialyl-(2,6)-Galactosylgloboside [cytoplasm] -> Salyl-(2,3)-Sialyl-(2,6)-Galactosylgloboside [extracellular]

3217. ACN23ACNGALGBSIDEte (reversible)
   Salyl-(2,3)-Sialyl-(2,6)-Galactosylgloboside [extracellular] -> Salyl-(2,3)-Sialyl-(2,6)-Galactosylgloboside [cytoplasm]

3218. Blood group intracellular transport
   3',8'-LD1 [extracellular] -> 3',8'-LD1 [cytoplasm]

3219. Blood group intracellular transport (reversible)
   3',8'-LD1 [cytoplasm] -> 3',8'-LD1 [extracellular]

3220. ACNACNGALGBSIDEte
   Disialyl-Galactosylgloboside [cytoplasm] -> Disialyl-Galactosylgloboside [extracellular]

3221. ACNACNGALGBSIDEte (reversible)
   Disialyl-Galactosylgloboside [extracellular] -> Disialyl-Galactosylgloboside [cytoplasm]

3222. N-acetylneuraminate proton symport
   N-Acetylneuraminate [extracellular] + H+ [extracellular] -> N-Acetylneuraminate [cytoplasm] + H+ [cytoplasm]

3223. N-Acetylneuraminate Export
   N-Acetylneuraminate [cytoplasm] -> N-Acetylneuraminate [extracellular]

3224. Blood group intracellular transport
   Vi3Neuac-Nlc6Cer [extracellular] -> Vi3Neuac-Nlc6Cer [cytoplasm]

3225. Blood group intracellular transport (reversible)
   Vi3Neuac-Nlc6Cer [cytoplasm] -> Vi3Neuac-Nlc6Cer [extracellular]

3226. Diffusion of N(2)-Acetyl-L-Ornithine
   N(2)-Acetyl-L-Ornithine [cytoplasm] -> N(2)-Acetyl-L-Ornithine [extracellular]

3227. Diffusion of N(2)-Acetyl-L-Ornithine (reversible)
   N(2)-Acetyl-L-Ornithine [extracellular] -> N(2)-Acetyl-L-Ornithine [cytoplasm]

3228. Transport of O-Acetylcarnitine
   O-Acetylcarnitine [cytoplasm] + Sodium [cytoplasm] + 3.26672 prot_Q3USA0 [cytoplasm] -> O-Acetylcarnitine [extracellular] + Sodium [extracellular]
   Genes: Slc22a5

3229. Transport of O-Acetylcarnitine (reversible)
   O-Acetylcarnitine [extracellular] + Sodium [extracellular] + 3.26672 prot_Q3USA0 [cytoplasm] -> O-Acetylcarnitine [cytoplasm] + Sodium [cytoplasm]
   Genes: Slc22a5

3230. Transport of Acetyl Carnitine (reversible)
   O-Acetylcarnitine [cytoplasm] -> O-Acetylcarnitine [extracellular]

3231. Transport of Acetyl Carnitine
   O-Acetylcarnitine [extracellular] -> O-Acetylcarnitine [cytoplasm]

3232. Extracellular Transport of Acetyl-Threonine
   Acetyl-Threonine [cytoplasm] -> Acetyl-Threonine [extracellular]

3233. Extracellular Transport of Acetyl-Threonine (reversible)
   Acetyl-Threonine [extracellular] -> Acetyl-Threonine [cytoplasm]

3234. Adenine transport via diffusion
   Adenine [extracellular] + 0.395715 prot_A0A494BAC3 [cytoplasm] -> Adenine [cytoplasm]
   Genes: Slc29a2

3235. Adenine transport via diffusion (reversible)
   Adenine [cytoplasm] + 0.395715 prot_A0A494BAC3 [cytoplasm] -> Adenine [extracellular]
   Genes: Slc29a2

3236. Adenosine transport in via proton symport
   Adenosine [extracellular] + H+ [extracellular] + 0.103682 prot_D6RFS6 [cytoplasm] -> Adenosine [cytoplasm] + H+ [cytoplasm]
   Genes: Slc28a3

3237. Adenosine transport in via proton symport (reversible)
   Adenosine [cytoplasm] + H+ [cytoplasm] + 0.103682 prot_D6RFS6 [cytoplasm] -> Adenosine [extracellular] + H+ [extracellular]
   Genes: Slc28a3

3238. Adenosine transport in via proton symport
   Adenosine [extracellular] + H+ [extracellular] + 14.2353 prot_Q8R139 [cytoplasm] -> Adenosine [cytoplasm] + H+ [cytoplasm]
   Genes: Slc29a4

3239. Adenosine transport in via proton symport (reversible)
   Adenosine [cytoplasm] + H+ [cytoplasm] + 14.2353 prot_Q8R139 [cytoplasm] -> Adenosine [extracellular] + H+ [extracellular]
   Genes: Slc29a4

3240. Adenosine transport (Na/Adn cotransport)
   Adenosine [extracellular] + Sodium [extracellular] + 8.05646 prot_E9PXX9 [cytoplasm] -> Adenosine [cytoplasm] + Sodium [cytoplasm]
   Genes: Slc28a1

3241. Adenosine facilated transport in cytosol (reversible)
   Adenosine [cytoplasm] + 1.36241 prot_A0A494BAC3 [cytoplasm] -> Adenosine [extracellular]
   Genes: Slc29a2

3242. Adenosine transport (Na/Adn cotransport)
   Adenosine [extracellular] + Sodium [extracellular] + 0.103682 prot_D6RFS6 [cytoplasm] -> Adenosine [cytoplasm] + Sodium [cytoplasm]
   Genes: Slc28a3

3243. Adenosine facilated transport in cytosol (reversible)
   Adenosine [cytoplasm] + 2.9333 prot_A8VP81 [cytoplasm] -> Adenosine [extracellular]
   Genes: Slc29a1

3244. Adenosine transport (Na/Adn cotransport)
   Adenosine [extracellular] + Sodium [extracellular] + 0.792726 prot_C1PHX7 [cytoplasm] -> Adenosine [cytoplasm] + Sodium [cytoplasm]
   Genes: Slc28a2

3245. Adenosine transport (1:2 Na/Adn cotransport)
   Adenosine [extracellular] + 2 Sodium [extracellular] + 0.103682 prot_D6RFS6 [cytoplasm] -> Adenosine [cytoplasm] + 2 Sodium [cytoplasm]
   Genes: Slc28a3

3246. Adenosine facilated transport in cytosol
   Adenosine [extracellular] + 1.36241 prot_A0A494BAC3 [cytoplasm] -> Adenosine [cytoplasm]
   Genes: Slc29a2

3247. Adenosine facilated transport in cytosol
   Adenosine [extracellular] + 2.9333 prot_A8VP81 [cytoplasm] -> Adenosine [cytoplasm]
   Genes: Slc29a1

3248. Transport of Adipic Acid, Diffusion
   Adipic Acid [cytoplasm] -> Adipic Acid [extracellular]

3249. Transport of Adipic Acid, Diffusion (reversible)
   Adipic Acid [extracellular] -> Adipic Acid [cytoplasm]

3250. Secretion of 2-Hydroxyadipic Acid
   2-Hydroxyadipic Acid [cytoplasm] -> 2-Hydroxyadipic Acid [extracellular]

3251. Secretion of 2-Hydroxyadipic Acid (reversible)
   2-Hydroxyadipic Acid [extracellular] -> 2-Hydroxyadipic Acid [cytoplasm]

3252. Adrenaline Secretion via Secretory Vesicle (ATP Driven)
   Adrenaline [cytoplasm] + ATP [cytoplasm] + H2O [cytoplasm] + 35.4521 prot_Q8BKW3 [cytoplasm] -> ADP [cytoplasm] + Adrenaline [extracellular] + H+ [cytoplasm] + Orthophosphate [cytoplasm]
   Genes: Slc18a1

3253. Adrenaline (epinephrine) transport, uniport
   Adrenaline [extracellular] -> Adrenaline [cytoplasm]

3254. Adrenaline Secretion via Secretory Vesicle (ATP Driven)
   Adrenaline [cytoplasm] + ATP [cytoplasm] + H2O [cytoplasm] + 103.037 prot_Q66L40 [cytoplasm] -> ADP [cytoplasm] + Adrenaline [extracellular] + H+ [cytoplasm] + Orthophosphate [cytoplasm]
   Genes: Slc18a2

3255. Adrenaline (epinephrine) transport, uniport (reversible)
   Adrenaline [cytoplasm] -> Adrenaline [extracellular]

3256. Fatty acid transport via diffusion
   Adrenic Acid [extracellular] -> Adrenic Acid [cytoplasm]

3257. Fatty acid transport via diffusion (reversible)
   Adrenic Acid [cytoplasm] -> Adrenic Acid [extracellular]

3258. Fatty acid electroneutral transport (reversible)
   Adrenic Acid [extracellular] + Sodium [extracellular] + 7.37775 prot_Q4LDG0 [cytoplasm] -> Adrenic Acid [cytoplasm] + Sodium [cytoplasm]
   Genes: Slc27a5

3259. Fatty acid electroneutral transport
   Adrenic Acid [cytoplasm] + Sodium [cytoplasm] + 7.37775 prot_Q4LDG0 [cytoplasm] -> Adrenic Acid [extracellular] + Sodium [extracellular]
   Genes: Slc27a5

3260. Fatty acid electroneutral transport (reversible)
   Adrenic Acid [extracellular] + Sodium [extracellular] + 2.55936 prot_O35488 [cytoplasm] -> Adrenic Acid [cytoplasm] + Sodium [cytoplasm]
   Genes: Slc27a2

3261. Fatty acid electroneutral transport
   Adrenic Acid [cytoplasm] + Sodium [cytoplasm] + 2.55936 prot_O35488 [cytoplasm] -> Adrenic Acid [extracellular] + Sodium [extracellular]
   Genes: Slc27a2

3262. HMR 0415
   Adrenic Acid [cytoplasm] + ATP [cytoplasm] + H2O [cytoplasm] + 20.4612 prot_Q8BPY1 [cytoplasm] -> ADP [cytoplasm] + Adrenic Acid [extracellular] + H+ [cytoplasm] + Orthophosphate [cytoplasm]
   Genes: Abca1

3263. Xenobiotic transport
   Aflatoxin B1 [extracellular] -> Aflatoxin B1 [cytoplasm]

3264. Xenobiotic transport (reversible)
   Aflatoxin B1 [cytoplasm] -> Aflatoxin B1 [extracellular]

3265. Transport of Agmatinium into Extracellular Space
   Agmatine [cytoplasm] + 6.90075 prot_O70577 [cytoplasm] -> Agmatine [extracellular]
   Genes: Slc22a2

3266. Transport of Agmatinium into Extracellular Space (reversible)
   Agmatine [extracellular] + 6.90075 prot_O70577 [cytoplasm] -> Agmatine [cytoplasm]
   Genes: Slc22a2

3267. Transport of 3Alpha-Hydroxy-5Beta-Androstan-17-One, Extracellular
   3Alpha-Hydroxy-5Beta-Androstan-17-One [cytoplasm] + ATP [cytoplasm] + H2O [cytoplasm] + 611.601 prot_A0A0G2JF49 [cytoplasm] -> ADP [cytoplasm] + 3Alpha-Hydroxy-5Beta-Androstan-17-One [extracellular] + H+ [cytoplasm] + Orthophosphate [cytoplasm]
   Genes: Abcb1b

3268. HMR 9178 (reversible)
   3Alpha-Hydroxy-5Beta-Androstan-17-One [extracellular] -> 3Alpha-Hydroxy-5Beta-Androstan-17-One [cytoplasm]

3269. HMR 9178
   3Alpha-Hydroxy-5Beta-Androstan-17-One [cytoplasm] -> 3Alpha-Hydroxy-5Beta-Androstan-17-One [extracellular]

3270. Transport of 5-amino-1-(5-phospho-D-ribosyl)imidazole-4-carboxamide(2-)
   5-Amino-1-(5-Phospho-D-Ribosyl)Imidazole-4-Carboxamide [extracellular] -> 5-Amino-1-(5-Phospho-D-Ribosyl)Imidazole-4-Carboxamide [cytoplasm]

3271. Transport of 5-amino-1-(5-phospho-D-ribosyl)imidazole-4-carboxamide(2-) (reversible)
   5-Amino-1-(5-Phospho-D-Ribosyl)Imidazole-4-Carboxamide [cytoplasm] -> 5-Amino-1-(5-Phospho-D-Ribosyl)Imidazole-4-Carboxamide [extracellular]

3272. 1-Alkyl 2-Acylglycerol 3-Phosphocholine Transport
   1-Alkyl 2-Lysoglycerol 3-Phosphocholine [cytoplasm] + ATP [cytoplasm] + H2O [cytoplasm] + 0.44781 prot_Q3TN75 [cytoplasm] -> ADP [cytoplasm] + 1-Alkyl 2-Lysoglycerol 3-Phosphocholine [extracellular] + H+ [cytoplasm] + Orthophosphate [cytoplasm]
   Genes: Abcb4

3273. 1-Alkyl 2-Acylglycerol 3-Phosphocholine Transport, Vescicular
   1-Alkyl 2-Lysoglycerol 3-Phosphocholine [extracellular] -> 1-Alkyl 2-Lysoglycerol 3-Phosphocholine [cytoplasm]

3274. 1-Alkyl 2-Acylglycerol 3-Phosphocholine Transport
   1-Alkyl 2-Lysoglycerol 3-Phosphocholine [cytoplasm] + ATP [cytoplasm] + H2O [cytoplasm] + 4.99827 prot_Q8BPY1 [cytoplasm] -> ADP [cytoplasm] + 1-Alkyl 2-Lysoglycerol 3-Phosphocholine [extracellular] + H+ [cytoplasm] + Orthophosphate [cytoplasm]
   Genes: Abca1

3275. 1-Alkyl 2-Acylglycerol 3-Phosphocholine Transport
   1-Alkyl 2-Lysoglycerol 3-Phosphocholine [cytoplasm] + ATP [cytoplasm] + H2O [cytoplasm] + 0.215897 prot_A0A494B9Z8 [cytoplasm] -> ADP [cytoplasm] + 1-Alkyl 2-Lysoglycerol 3-Phosphocholine [extracellular] + H+ [cytoplasm] + Orthophosphate [cytoplasm]
   Genes: Atp8b1

3276. 1-Alkyl 2-Acylglycerol 3-Phosphocholine Transport
   1-Alkyl 2-Lysoglycerol 3-Phosphocholine [cytoplasm] + ATP [cytoplasm] + H2O [cytoplasm] + 0.427574 prot_E9Q114 [cytoplasm] -> ADP [cytoplasm] + 1-Alkyl 2-Lysoglycerol 3-Phosphocholine [extracellular] + H+ [cytoplasm] + Orthophosphate [cytoplasm]
   Genes: Atp8b2

3277. 1-Alkyl 2-Acylglycerol 3-Phosphocholine Transport
   1-Alkyl 2-Lysoglycerol 3-Phosphocholine [cytoplasm] + ATP [cytoplasm] + H2O [cytoplasm] + 0.484751 prot_A0A140LHF0 [cytoplasm] -> ADP [cytoplasm] + 1-Alkyl 2-Lysoglycerol 3-Phosphocholine [extracellular] + H+ [cytoplasm] + Orthophosphate [cytoplasm]
   Genes: Atp10a

3278. Transport of AlaArgCys, Extracellular
   Alanyl-Arginyl-Cysteine [extracellular] + H+ [extracellular] + 3.47182 prot_Q14BA3 [cytoplasm] -> Alanyl-Arginyl-Cysteine [cytoplasm] + H+ [cytoplasm]
   Genes: Slc15a1

3279. Transport of AlaArgCys, Extracellular (reversible)
   Alanyl-Arginyl-Cysteine [cytoplasm] + H+ [cytoplasm] + 3.47182 prot_Q14BA3 [cytoplasm] -> Alanyl-Arginyl-Cysteine [extracellular] + H+ [extracellular]
   Genes: Slc15a1

3280. Transport of AlaArgCys, Extracellular
   Alanyl-Arginyl-Cysteine [extracellular] + H+ [extracellular] + 0.531446 prot_Q8VEK9 [cytoplasm] -> Alanyl-Arginyl-Cysteine [cytoplasm] + H+ [cytoplasm]
   Genes: Slc15a2

3281. Transport of AlaArgCys, Extracellular (reversible)
   Alanyl-Arginyl-Cysteine [cytoplasm] + H+ [cytoplasm] + 0.531446 prot_Q8VEK9 [cytoplasm] -> Alanyl-Arginyl-Cysteine [extracellular] + H+ [extracellular]
   Genes: Slc15a2

3282. Transport of AlaArgGly, Extracellular
   Alanyl-Arginyl-Glycine [extracellular] + H+ [extracellular] + 2.37824 prot_Q14BA3 [cytoplasm] -> Alanyl-Arginyl-Glycine [cytoplasm] + H+ [cytoplasm]
   Genes: Slc15a1

3283. Transport of AlaArgGly, Extracellular (reversible)
   Alanyl-Arginyl-Glycine [cytoplasm] + H+ [cytoplasm] + 2.37824 prot_Q14BA3 [cytoplasm] -> Alanyl-Arginyl-Glycine [extracellular] + H+ [extracellular]
   Genes: Slc15a1

3284. Transport of AlaArgGly, Extracellular
   Alanyl-Arginyl-Glycine [extracellular] + H+ [extracellular] + 0.423055 prot_Q8VEK9 [cytoplasm] -> Alanyl-Arginyl-Glycine [cytoplasm] + H+ [cytoplasm]
   Genes: Slc15a2

3285. Transport of AlaArgGly, Extracellular (reversible)
   Alanyl-Arginyl-Glycine [cytoplasm] + H+ [cytoplasm] + 0.423055 prot_Q8VEK9 [cytoplasm] -> Alanyl-Arginyl-Glycine [extracellular] + H+ [extracellular]
   Genes: Slc15a2

3286. Transport of AlaAsnLeu, Extracellular
   Alanyl-Asparaginyl-Leucine [extracellular] + H+ [extracellular] + 3.05697 prot_Q14BA3 [cytoplasm] -> Alanyl-Asparaginyl-Leucine [cytoplasm] + H+ [cytoplasm]
   Genes: Slc15a1

3287. Transport of AlaAsnLeu, Extracellular (reversible)
   Alanyl-Asparaginyl-Leucine [cytoplasm] + H+ [cytoplasm] + 3.05697 prot_Q14BA3 [cytoplasm] -> Alanyl-Asparaginyl-Leucine [extracellular] + H+ [extracellular]
   Genes: Slc15a1

3288. Transport of AlaAsnLeu, Extracellular
   Alanyl-Asparaginyl-Leucine [extracellular] + H+ [extracellular] + 0.459662 prot_Q8VEK9 [cytoplasm] -> Alanyl-Asparaginyl-Leucine [cytoplasm] + H+ [cytoplasm]
   Genes: Slc15a2

3289. Transport of AlaAsnLeu, Extracellular (reversible)
   Alanyl-Asparaginyl-Leucine [cytoplasm] + H+ [cytoplasm] + 0.459662 prot_Q8VEK9 [cytoplasm] -> Alanyl-Asparaginyl-Leucine [extracellular] + H+ [extracellular]
   Genes: Slc15a2

3290. Transport of AlaGlyLys, Extracellular
   Alanyl-Glycyl-Lysine [extracellular] + H+ [extracellular] + 2.18151 prot_Q14BA3 [cytoplasm] -> Alanyl-Glycyl-Lysine [cytoplasm] + H+ [cytoplasm]
   Genes: Slc15a1

3291. Transport of AlaGlyLys, Extracellular (reversible)
   Alanyl-Glycyl-Lysine [cytoplasm] + H+ [cytoplasm] + 2.18151 prot_Q14BA3 [cytoplasm] -> Alanyl-Glycyl-Lysine [extracellular] + H+ [extracellular]
   Genes: Slc15a1

3292. Transport of AlaGlyLys, Extracellular
   Alanyl-Glycyl-Lysine [extracellular] + H+ [extracellular] + 0.272679 prot_Q8VEK9 [cytoplasm] -> Alanyl-Glycyl-Lysine [cytoplasm] + H+ [cytoplasm]
   Genes: Slc15a2

3293. Transport of AlaGlyLys, Extracellular (reversible)
   Alanyl-Glycyl-Lysine [cytoplasm] + H+ [cytoplasm] + 0.272679 prot_Q8VEK9 [cytoplasm] -> Alanyl-Glycyl-Lysine [extracellular] + H+ [extracellular]
   Genes: Slc15a2

3294. Transport of AlaHisAla, Extracellular
   Alanyl-Histidyl-Alanine [extracellular] + H+ [extracellular] + 3.50422 prot_Q14BA3 [cytoplasm] -> Alanyl-Histidyl-Alanine [cytoplasm] + H+ [cytoplasm]
   Genes: Slc15a1

3295. Transport of AlaHisAla, Extracellular (reversible)
   Alanyl-Histidyl-Alanine [cytoplasm] + H+ [cytoplasm] + 3.50422 prot_Q14BA3 [cytoplasm] -> Alanyl-Histidyl-Alanine [extracellular] + H+ [extracellular]
   Genes: Slc15a1

3296. Transport of AlaHisAla, Extracellular
   Alanyl-Histidyl-Alanine [extracellular] + H+ [extracellular] + 0.398175 prot_Q8VEK9 [cytoplasm] -> Alanyl-Histidyl-Alanine [cytoplasm] + H+ [cytoplasm]
   Genes: Slc15a2

3297. Transport of AlaHisAla, Extracellular (reversible)
   Alanyl-Histidyl-Alanine [cytoplasm] + H+ [cytoplasm] + 0.398175 prot_Q8VEK9 [cytoplasm] -> Alanyl-Histidyl-Alanine [extracellular] + H+ [extracellular]
   Genes: Slc15a2

3298. Transport of AlaLysThr, Extracellular
   Alanyl-Lysine-Threonine [extracellular] + H+ [extracellular] + 2.35179 prot_Q14BA3 [cytoplasm] -> Alanyl-Lysine-Threonine [cytoplasm] + H+ [cytoplasm]
   Genes: Slc15a1

3299. Transport of AlaLysThr, Extracellular (reversible)
   Alanyl-Lysine-Threonine [cytoplasm] + H+ [cytoplasm] + 2.35179 prot_Q14BA3 [cytoplasm] -> Alanyl-Lysine-Threonine [extracellular] + H+ [extracellular]
   Genes: Slc15a1

3300. Transport of AlaLysThr, Extracellular
   Alanyl-Lysine-Threonine [extracellular] + H+ [extracellular] + 0.812818 prot_Q8VEK9 [cytoplasm] -> Alanyl-Lysine-Threonine [cytoplasm] + H+ [cytoplasm]
   Genes: Slc15a2

3301. Transport of AlaLysThr, Extracellular (reversible)
   Alanyl-Lysine-Threonine [cytoplasm] + H+ [cytoplasm] + 0.812818 prot_Q8VEK9 [cytoplasm] -> Alanyl-Lysine-Threonine [extracellular] + H+ [extracellular]
   Genes: Slc15a2

3302. Aldosterone transport
   Aldosterone [cytoplasm] -> Aldosterone [extracellular]

3303. Aldosterone transport (reversible)
   Aldosterone [extracellular] -> Aldosterone [cytoplasm]

3304. Allantoin irreversible uniport
   Allantoin [extracellular] -> Allantoin [cytoplasm]

3305. Allantoin irreversible uniport (reversible)
   Allantoin [cytoplasm] -> Allantoin [extracellular]

3306. Assumed Passive Diffusion into Extracellular Space
   S-Adenosylmethioninamine [cytoplasm] -> S-Adenosylmethioninamine [extracellular]

3307. Assumed Passive Diffusion into Extracellular Space (reversible)
   S-Adenosylmethioninamine [extracellular] -> S-Adenosylmethioninamine [cytoplasm]

3308. Transport of S-Adenosyl-L-Methionine, Paracellular Transport
   S-Adenosyl-L-Methionine [cytoplasm] -> S-Adenosyl-L-Methionine [extracellular]

3309. Transport of S-Adenosyl-L-Methionine, Paracellular Transport (reversible)
   S-Adenosyl-L-Methionine [extracellular] -> S-Adenosyl-L-Methionine [cytoplasm]

3310. Secretion of 19-Hydroxyandrost-4-Ene-3, 17-Dione
   19-Hydroxyandrost-4-Ene-3,17-Dione [cytoplasm] -> 19-Hydroxyandrost-4-Ene-3,17-Dione [extracellular]

3311. Secretion of 19-Hydroxyandrost-4-Ene-3, 17-Dione (reversible)
   19-Hydroxyandrost-4-Ene-3,17-Dione [extracellular] -> 19-Hydroxyandrost-4-Ene-3,17-Dione [cytoplasm]

3312. Androsterone transport
   Androsterone [extracellular] -> Androsterone [cytoplasm]

3313. Androsterone transport (reversible)
   Androsterone [cytoplasm] -> Androsterone [extracellular]

3314. Transport of anthranilate
   Anthranilate [extracellular] -> Anthranilate [cytoplasm]

3315. Transport of anthranilate (reversible)
   Anthranilate [cytoplasm] -> Anthranilate [extracellular]

3316. Xenobiotic transport
   Antipyrine [extracellular] -> Antipyrine [cytoplasm]

3317. Xenobiotic transport (reversible)
   Antipyrine [cytoplasm] -> Antipyrine [extracellular]

3318. Xenobiotic transport
   Alpha-Pinene Oxide [extracellular] -> Alpha-Pinene Oxide [cytoplasm]

3319. Xenobiotic transport (reversible)
   Alpha-Pinene Oxide [cytoplasm] -> Alpha-Pinene Oxide [extracellular]

3320. Xenobiotic transport
   (+)-Alpha-Pinene [extracellular] -> (+)-Alpha-Pinene [cytoplasm]

3321. Xenobiotic transport (reversible)
   (+)-Alpha-Pinene [cytoplasm] -> (+)-Alpha-Pinene [extracellular]

3322. L arabinoase extracellular transport
   L-Arabinose [extracellular] -> L-Arabinose [cytoplasm]

3323. L arabinoase extracellular transport (reversible)
   L-Arabinose [cytoplasm] -> L-Arabinose [extracellular]

3324. Uptake of arachidate by the enterocytes
   Arachidic Acid [extracellular] + ATP [cytoplasm] + CoA [cytoplasm] + 0.912804 prot_standard [cytoplasm] -> AMP [cytoplasm] + Arachidoyl Coenzyme A [cytoplasm] + Diphosphate [cytoplasm]

3325. Fatty acid transport via diffusion
   Arachidic Acid [extracellular] -> Arachidic Acid [cytoplasm]

3326. Fatty acid transport via diffusion (reversible)
   Arachidic Acid [cytoplasm] -> Arachidic Acid [extracellular]

3327. Fatty acid electroneutral transport (reversible)
   Arachidic Acid [extracellular] + Sodium [extracellular] + 284.509 prot_Q4LDG0 [cytoplasm] -> Arachidic Acid [cytoplasm] + Sodium [cytoplasm]
   Genes: Slc27a5

3328. Fatty acid electroneutral transport
   Arachidic Acid [cytoplasm] + Sodium [cytoplasm] + 284.509 prot_Q4LDG0 [cytoplasm] -> Arachidic Acid [extracellular] + Sodium [extracellular]
   Genes: Slc27a5

3329. HMR 0287
   Arachidic Acid [cytoplasm] + ATP [cytoplasm] + H2O [cytoplasm] + 102.315 prot_Q8BPY1 [cytoplasm] -> ADP [cytoplasm] + Arachidic Acid [extracellular] + H+ [cytoplasm] + Orthophosphate [cytoplasm]
   Genes: Abca1

3330. Transport of ArgAlaAla, Extracellular
   Arginyl-Alanyl-Alanine [extracellular] + H+ [extracellular] + 2.40325 prot_Q14BA3 [cytoplasm] -> Arginyl-Alanyl-Alanine [cytoplasm] + H+ [cytoplasm]
   Genes: Slc15a1

3331. Transport of ArgAlaAla, Extracellular (reversible)
   Arginyl-Alanyl-Alanine [cytoplasm] + H+ [cytoplasm] + 2.40325 prot_Q14BA3 [cytoplasm] -> Arginyl-Alanyl-Alanine [extracellular] + H+ [extracellular]
   Genes: Slc15a1

3332. Transport of ArgAlaAla, Extracellular
   Arginyl-Alanyl-Alanine [extracellular] + H+ [extracellular] + 0.212594 prot_Q8VEK9 [cytoplasm] -> Arginyl-Alanyl-Alanine [cytoplasm] + H+ [cytoplasm]
   Genes: Slc15a2

3333. Transport of ArgAlaAla, Extracellular (reversible)
   Arginyl-Alanyl-Alanine [cytoplasm] + H+ [cytoplasm] + 0.212594 prot_Q8VEK9 [cytoplasm] -> Arginyl-Alanyl-Alanine [extracellular] + H+ [extracellular]
   Genes: Slc15a2

3334. Transport of ArgAlaPhe, Extracellular
   Arginyl-Alanine-Phenylalanine [extracellular] + H+ [extracellular] + 2.35179 prot_Q14BA3 [cytoplasm] -> Arginyl-Alanine-Phenylalanine [cytoplasm] + H+ [cytoplasm]
   Genes: Slc15a1

3335. Transport of ArgAlaPhe, Extracellular (reversible)
   Arginyl-Alanine-Phenylalanine [cytoplasm] + H+ [cytoplasm] + 2.35179 prot_Q14BA3 [cytoplasm] -> Arginyl-Alanine-Phenylalanine [extracellular] + H+ [extracellular]
   Genes: Slc15a1

3336. Transport of ArgAlaPhe, Extracellular
   Arginyl-Alanine-Phenylalanine [extracellular] + H+ [extracellular] + 0.812818 prot_Q8VEK9 [cytoplasm] -> Arginyl-Alanine-Phenylalanine [cytoplasm] + H+ [cytoplasm]
   Genes: Slc15a2

3337. Transport of ArgAlaPhe, Extracellular (reversible)
   Arginyl-Alanine-Phenylalanine [cytoplasm] + H+ [cytoplasm] + 0.812818 prot_Q8VEK9 [cytoplasm] -> Arginyl-Alanine-Phenylalanine [extracellular] + H+ [extracellular]
   Genes: Slc15a2

3338. Transport of ArgAlaThr, Extracellular
   Arginyl-Alanyl-Threonine [extracellular] + H+ [extracellular] + 3.09499 prot_Q14BA3 [cytoplasm] -> Arginyl-Alanyl-Threonine [cytoplasm] + H+ [cytoplasm]
   Genes: Slc15a1

3339. Transport of ArgAlaThr, Extracellular (reversible)
   Arginyl-Alanyl-Threonine [cytoplasm] + H+ [cytoplasm] + 3.09499 prot_Q14BA3 [cytoplasm] -> Arginyl-Alanyl-Threonine [extracellular] + H+ [extracellular]
   Genes: Slc15a1

3340. Transport of ArgAlaThr, Extracellular
   Arginyl-Alanyl-Threonine [extracellular] + H+ [extracellular] + 0.313054 prot_Q8VEK9 [cytoplasm] -> Arginyl-Alanyl-Threonine [cytoplasm] + H+ [cytoplasm]
   Genes: Slc15a2

3341. Transport of ArgAlaThr, Extracellular (reversible)
   Arginyl-Alanyl-Threonine [cytoplasm] + H+ [cytoplasm] + 0.313054 prot_Q8VEK9 [cytoplasm] -> Arginyl-Alanyl-Threonine [extracellular] + H+ [extracellular]
   Genes: Slc15a2

3342. Transport of ArgArgLys, Extracellular
   Arginyl-Arginyl-Lysine [extracellular] + H+ [extracellular] + 2.59925 prot_Q14BA3 [cytoplasm] -> Arginyl-Arginyl-Lysine [cytoplasm] + H+ [cytoplasm]
   Genes: Slc15a1

3343. Transport of ArgArgLys, Extracellular (reversible)
   Arginyl-Arginyl-Lysine [cytoplasm] + H+ [cytoplasm] + 2.59925 prot_Q14BA3 [cytoplasm] -> Arginyl-Arginyl-Lysine [extracellular] + H+ [extracellular]
   Genes: Slc15a1

3344. Transport of ArgArgLys, Extracellular
   Arginyl-Arginyl-Lysine [extracellular] + H+ [extracellular] + 0.234932 prot_Q8VEK9 [cytoplasm] -> Arginyl-Arginyl-Lysine [cytoplasm] + H+ [cytoplasm]
   Genes: Slc15a2

3345. Transport of ArgArgLys, Extracellular (reversible)
   Arginyl-Arginyl-Lysine [cytoplasm] + H+ [cytoplasm] + 0.234932 prot_Q8VEK9 [cytoplasm] -> Arginyl-Arginyl-Lysine [extracellular] + H+ [extracellular]
   Genes: Slc15a2

3346. Transport of ArgArgMet, Extracellular
   Arginyl-Arginyl-Metheonine [extracellular] + H+ [extracellular] + 2.35179 prot_Q14BA3 [cytoplasm] -> Arginyl-Arginyl-Metheonine [cytoplasm] + H+ [cytoplasm]
   Genes: Slc15a1

3347. Transport of ArgArgMet, Extracellular (reversible)
   Arginyl-Arginyl-Metheonine [cytoplasm] + H+ [cytoplasm] + 2.35179 prot_Q14BA3 [cytoplasm] -> Arginyl-Arginyl-Metheonine [extracellular] + H+ [extracellular]
   Genes: Slc15a1

3348. Transport of ArgArgMet, Extracellular
   Arginyl-Arginyl-Metheonine [extracellular] + H+ [extracellular] + 0.812818 prot_Q8VEK9 [cytoplasm] -> Arginyl-Arginyl-Metheonine [cytoplasm] + H+ [cytoplasm]
   Genes: Slc15a2

3349. Transport of ArgArgMet, Extracellular (reversible)
   Arginyl-Arginyl-Metheonine [cytoplasm] + H+ [cytoplasm] + 0.812818 prot_Q8VEK9 [cytoplasm] -> Arginyl-Arginyl-Metheonine [extracellular] + H+ [extracellular]
   Genes: Slc15a2

3350. Transport of ArgArg, Extracellular
   Arginyl-Arginine [extracellular] + H+ [extracellular] + 2.31296 prot_Q14BA3 [cytoplasm] -> Arginyl-Arginine [cytoplasm] + H+ [cytoplasm]
   Genes: Slc15a1

3351. Transport of ArgArg, Extracellular (reversible)
   Arginyl-Arginine [cytoplasm] + H+ [cytoplasm] + 2.31296 prot_Q14BA3 [cytoplasm] -> Arginyl-Arginine [extracellular] + H+ [extracellular]
   Genes: Slc15a1

3352. Transport of ArgArg, Extracellular
   Arginyl-Arginine [extracellular] + H+ [extracellular] + 0.136124 prot_Q8VEK9 [cytoplasm] -> Arginyl-Arginine [cytoplasm] + H+ [cytoplasm]
   Genes: Slc15a2

3353. Transport of ArgArg, Extracellular (reversible)
   Arginyl-Arginine [cytoplasm] + H+ [cytoplasm] + 0.136124 prot_Q8VEK9 [cytoplasm] -> Arginyl-Arginine [extracellular] + H+ [extracellular]
   Genes: Slc15a2

3354. Transport of ArgCysGly, Extracellular
   Arginyl-Cystinyl-Glycine [extracellular] + H+ [extracellular] + 2.35179 prot_Q14BA3 [cytoplasm] -> Arginyl-Cystinyl-Glycine [cytoplasm] + H+ [cytoplasm]
   Genes: Slc15a1

3355. Transport of ArgCysGly, Extracellular (reversible)
   Arginyl-Cystinyl-Glycine [cytoplasm] + H+ [cytoplasm] + 2.35179 prot_Q14BA3 [cytoplasm] -> Arginyl-Cystinyl-Glycine [extracellular] + H+ [extracellular]
   Genes: Slc15a1

3356. Transport of ArgCysGly, Extracellular
   Arginyl-Cystinyl-Glycine [extracellular] + H+ [extracellular] + 0.812818 prot_Q8VEK9 [cytoplasm] -> Arginyl-Cystinyl-Glycine [cytoplasm] + H+ [cytoplasm]
   Genes: Slc15a2

3357. Transport of ArgCysGly, Extracellular (reversible)
   Arginyl-Cystinyl-Glycine [cytoplasm] + H+ [cytoplasm] + 0.812818 prot_Q8VEK9 [cytoplasm] -> Arginyl-Cystinyl-Glycine [extracellular] + H+ [extracellular]
   Genes: Slc15a2

3358. Transport of ArgCysSer, Extracellular
   Arginyl-Cystinyl-Serine [extracellular] + H+ [extracellular] + 2.35179 prot_Q14BA3 [cytoplasm] -> Arginyl-Cystinyl-Serine [cytoplasm] + H+ [cytoplasm]
   Genes: Slc15a1

3359. Transport of ArgCysSer, Extracellular (reversible)
   Arginyl-Cystinyl-Serine [cytoplasm] + H+ [cytoplasm] + 2.35179 prot_Q14BA3 [cytoplasm] -> Arginyl-Cystinyl-Serine [extracellular] + H+ [extracellular]
   Genes: Slc15a1

3360. Transport of ArgCysSer, Extracellular
   Arginyl-Cystinyl-Serine [extracellular] + H+ [extracellular] + 0.812818 prot_Q8VEK9 [cytoplasm] -> Arginyl-Cystinyl-Serine [cytoplasm] + H+ [cytoplasm]
   Genes: Slc15a2

3361. Transport of ArgCysSer, Extracellular (reversible)
   Arginyl-Cystinyl-Serine [cytoplasm] + H+ [cytoplasm] + 0.812818 prot_Q8VEK9 [cytoplasm] -> Arginyl-Cystinyl-Serine [extracellular] + H+ [extracellular]
   Genes: Slc15a2

3362. Transport of ArgGluGlu, Extracellular
   Arginyl-Glutamyl-Glutamate [extracellular] + H+ [extracellular] + 2.35179 prot_Q14BA3 [cytoplasm] -> Arginyl-Glutamyl-Glutamate [cytoplasm] + H+ [cytoplasm]
   Genes: Slc15a1

3363. Transport of ArgGluGlu, Extracellular (reversible)
   Arginyl-Glutamyl-Glutamate [cytoplasm] + H+ [cytoplasm] + 2.35179 prot_Q14BA3 [cytoplasm] -> Arginyl-Glutamyl-Glutamate [extracellular] + H+ [extracellular]
   Genes: Slc15a1

3364. Transport of ArgGluGlu, Extracellular
   Arginyl-Glutamyl-Glutamate [extracellular] + H+ [extracellular] + 0.812818 prot_Q8VEK9 [cytoplasm] -> Arginyl-Glutamyl-Glutamate [cytoplasm] + H+ [cytoplasm]
   Genes: Slc15a2

3365. Transport of ArgGluGlu, Extracellular (reversible)
   Arginyl-Glutamyl-Glutamate [cytoplasm] + H+ [cytoplasm] + 0.812818 prot_Q8VEK9 [cytoplasm] -> Arginyl-Glutamyl-Glutamate [extracellular] + H+ [extracellular]
   Genes: Slc15a2

3366. Transport of ArgGluPro, Extracellular
   Arginyl-Glutamyl-Proline [extracellular] + H+ [extracellular] + 3.0385 prot_Q14BA3 [cytoplasm] -> Arginyl-Glutamyl-Proline [cytoplasm] + H+ [cytoplasm]
   Genes: Slc15a1

3367. Transport of ArgGluPro, Extracellular (reversible)
   Arginyl-Glutamyl-Proline [cytoplasm] + H+ [cytoplasm] + 3.0385 prot_Q14BA3 [cytoplasm] -> Arginyl-Glutamyl-Proline [extracellular] + H+ [extracellular]
   Genes: Slc15a1

3368. Transport of ArgGluPro, Extracellular
   Arginyl-Glutamyl-Proline [extracellular] + H+ [extracellular] + 0.254014 prot_Q8VEK9 [cytoplasm] -> Arginyl-Glutamyl-Proline [cytoplasm] + H+ [cytoplasm]
   Genes: Slc15a2

3369. Transport of ArgGluPro, Extracellular (reversible)
   Arginyl-Glutamyl-Proline [cytoplasm] + H+ [cytoplasm] + 0.254014 prot_Q8VEK9 [cytoplasm] -> Arginyl-Glutamyl-Proline [extracellular] + H+ [extracellular]
   Genes: Slc15a2

3370. Transport of ArgGlyGly, Extracellular
   Arginyl-Glycyl-Glycine [extracellular] + H+ [extracellular] + 0.878342 prot_Q14BA3 [cytoplasm] -> Arginyl-Glycyl-Glycine [cytoplasm] + H+ [cytoplasm]
   Genes: Slc15a1

3371. Transport of ArgGlyGly, Extracellular (reversible)
   Arginyl-Glycyl-Glycine [cytoplasm] + H+ [cytoplasm] + 0.878342 prot_Q14BA3 [cytoplasm] -> Arginyl-Glycyl-Glycine [extracellular] + H+ [extracellular]
   Genes: Slc15a1

3372. Transport of ArgGlyGly, Extracellular
   Arginyl-Glycyl-Glycine [extracellular] + H+ [extracellular] + 0.0705487 prot_Q8VEK9 [cytoplasm] -> Arginyl-Glycyl-Glycine [cytoplasm] + H+ [cytoplasm]
   Genes: Slc15a2

3373. Transport of ArgGlyGly, Extracellular (reversible)
   Arginyl-Glycyl-Glycine [cytoplasm] + H+ [cytoplasm] + 0.0705487 prot_Q8VEK9 [cytoplasm] -> Arginyl-Glycyl-Glycine [extracellular] + H+ [extracellular]
   Genes: Slc15a2

3374. Transport of ArgHisThr, Extracellular
   Arginyl-Histidyl-Threonine [extracellular] + H+ [extracellular] + 3.74064 prot_Q14BA3 [cytoplasm] -> Arginyl-Histidyl-Threonine [cytoplasm] + H+ [cytoplasm]
   Genes: Slc15a1

3375. Transport of ArgHisThr, Extracellular (reversible)
   Arginyl-Histidyl-Threonine [cytoplasm] + H+ [cytoplasm] + 3.74064 prot_Q14BA3 [cytoplasm] -> Arginyl-Histidyl-Threonine [extracellular] + H+ [extracellular]
   Genes: Slc15a1

3376. Transport of ArgHisThr, Extracellular
   Arginyl-Histidyl-Threonine [extracellular] + H+ [extracellular] + 0.286656 prot_Q8VEK9 [cytoplasm] -> Arginyl-Histidyl-Threonine [cytoplasm] + H+ [cytoplasm]
   Genes: Slc15a2

3377. Transport of ArgHisThr, Extracellular (reversible)
   Arginyl-Histidyl-Threonine [cytoplasm] + H+ [cytoplasm] + 0.286656 prot_Q8VEK9 [cytoplasm] -> Arginyl-Histidyl-Threonine [extracellular] + H+ [extracellular]
   Genes: Slc15a2

3378. Transport of ArgLeuPhe, Extracellular
   Arginyl-Leucyl-Phenylalanine [extracellular] + H+ [extracellular] + 2.64448 prot_Q14BA3 [cytoplasm] -> Arginyl-Leucyl-Phenylalanine [cytoplasm] + H+ [cytoplasm]
   Genes: Slc15a1

3379. Transport of ArgLeuPhe, Extracellular (reversible)
   Arginyl-Leucyl-Phenylalanine [cytoplasm] + H+ [cytoplasm] + 2.64448 prot_Q14BA3 [cytoplasm] -> Arginyl-Leucyl-Phenylalanine [extracellular] + H+ [extracellular]
   Genes: Slc15a1

3380. Transport of ArgLeuPhe, Extracellular
   Arginyl-Leucyl-Phenylalanine [extracellular] + H+ [extracellular] + 0.298694 prot_Q8VEK9 [cytoplasm] -> Arginyl-Leucyl-Phenylalanine [cytoplasm] + H+ [cytoplasm]
   Genes: Slc15a2

3381. Transport of ArgLeuPhe, Extracellular (reversible)
   Arginyl-Leucyl-Phenylalanine [cytoplasm] + H+ [cytoplasm] + 0.298694 prot_Q8VEK9 [cytoplasm] -> Arginyl-Leucyl-Phenylalanine [extracellular] + H+ [extracellular]
   Genes: Slc15a2

3382. Transport of ArgLysAsp, Extracellular
   Arginyl-Lysyl-Aspartate [extracellular] + H+ [extracellular] + 2.35179 prot_Q14BA3 [cytoplasm] -> Arginyl-Lysyl-Aspartate [cytoplasm] + H+ [cytoplasm]
   Genes: Slc15a1

3383. Transport of ArgLysAsp, Extracellular (reversible)
   Arginyl-Lysyl-Aspartate [cytoplasm] + H+ [cytoplasm] + 2.35179 prot_Q14BA3 [cytoplasm] -> Arginyl-Lysyl-Aspartate [extracellular] + H+ [extracellular]
   Genes: Slc15a1

3384. Transport of ArgLysAsp, Extracellular
   Arginyl-Lysyl-Aspartate [extracellular] + H+ [extracellular] + 0.812818 prot_Q8VEK9 [cytoplasm] -> Arginyl-Lysyl-Aspartate [cytoplasm] + H+ [cytoplasm]
   Genes: Slc15a2

3385. Transport of ArgLysAsp, Extracellular (reversible)
   Arginyl-Lysyl-Aspartate [cytoplasm] + H+ [cytoplasm] + 0.812818 prot_Q8VEK9 [cytoplasm] -> Arginyl-Lysyl-Aspartate [extracellular] + H+ [extracellular]
   Genes: Slc15a2

3386. Transport of ArgPheArg, Extracellular
   Arginyl-Phenylalanine-Arginine [extracellular] + H+ [extracellular] + 2.35179 prot_Q14BA3 [cytoplasm] -> Arginyl-Phenylalanine-Arginine [cytoplasm] + H+ [cytoplasm]
   Genes: Slc15a1

3387. Transport of ArgPheArg, Extracellular (reversible)
   Arginyl-Phenylalanine-Arginine [cytoplasm] + H+ [cytoplasm] + 2.35179 prot_Q14BA3 [cytoplasm] -> Arginyl-Phenylalanine-Arginine [extracellular] + H+ [extracellular]
   Genes: Slc15a1

3388. Transport of ArgPheArg, Extracellular
   Arginyl-Phenylalanine-Arginine [extracellular] + H+ [extracellular] + 0.812818 prot_Q8VEK9 [cytoplasm] -> Arginyl-Phenylalanine-Arginine [cytoplasm] + H+ [cytoplasm]
   Genes: Slc15a2

3389. Transport of ArgPheArg, Extracellular (reversible)
   Arginyl-Phenylalanine-Arginine [cytoplasm] + H+ [cytoplasm] + 0.812818 prot_Q8VEK9 [cytoplasm] -> Arginyl-Phenylalanine-Arginine [extracellular] + H+ [extracellular]
   Genes: Slc15a2

3390. Transport of ArgProMet, Extracellular
   Arginyl-Prolyl-Methionine [extracellular] + H+ [extracellular] + 2.5634 prot_Q14BA3 [cytoplasm] -> Arginyl-Prolyl-Methionine [cytoplasm] + H+ [cytoplasm]
   Genes: Slc15a1

3391. Transport of ArgProMet, Extracellular (reversible)
   Arginyl-Prolyl-Methionine [cytoplasm] + H+ [cytoplasm] + 2.5634 prot_Q14BA3 [cytoplasm] -> Arginyl-Prolyl-Methionine [extracellular] + H+ [extracellular]
   Genes: Slc15a1

Subsystem: Transport, extracellular